Path2Models BMID000000141883: Isoquinoline alkaloid biosynthesis
Organism: Verminephrobacter eiseniae (strain EF01-2)
3 reactions and 4 genes.
The model assigns no subsystems; reactions are grouped by the KEGG pathway of their KEGG reaction, so a group may be only a fragment of its pathway. Arrows are two-way because the pipeline did not curate directions.

1. 4-(2-Aminoethyl)-1,2-benzenediol:oxygen oxidoreductase(deaminating)(flavin-containing) (MNXR222_i), EC 1.4.3.21, 1.4.3.4, 1.4.3.6, 1.4.9.2
   H2O + dopamine + dioxygen ⇌ 3,4-dihydroxyphenylacetaldehyde + NH4(+) + hydrogen peroxide  (intracellular)
   Genes: VEIS_RS03950

2. L-Tyrosine:oxygen oxidoreductase (deaminating) (MNXR14134_i), EC 1.4.3.2
   H(+) + H2O + dioxygen + L-tyrosine zwitterion ⇌ H(+) + NH4(+) + 3-(4-hydroxyphenyl)pyruvate + hydrogen peroxide  (intracellular)
   Genes: VEIS_RS11610 or VEIS_RS14130 or VEIS_RS21165

3. L-tyrosine:2-oxoglutarate aminotransferase (MNXR32524_i), EC 2.6.1.1, 2.6.1.5, 2.6.1.57, 2.6.1.9
   2-oxoglutarate + L-tyrosine zwitterion ⇌ 3-(4-hydroxyphenyl)pyruvate + L-glutamate  (intracellular)
   Genes: VEIS_RS14130 or VEIS_RS21165 or VEIS_RS11610